Exchange/demand reaction in Clostridium sp. SY8519
Subsystem of AGORA 1.03 Clostridium sp. SY8519, a genome-scale metabolic model of Clostridium sp. SY8519. It holds 131 reactions and 108 genes.

1. Demand for ATP, Cytosolic
   ATP + H2O → ADP + H+ + phosphate  (cytosol)

2. DNA replication
   → DNA replication  (cytosol)
   Genes: (1042156.7.peg.1004 or 1042156.7.peg.279) and (1042156.7.peg.280 or 1042156.7.peg.1005) and (1042156.7.peg.2593 or 1042156.7.peg.1039) and 1042156.7.peg.1059 and 1042156.7.peg.1218 and 1042156.7.peg.2286 and (1042156.7.peg.2472 or 1042156.7.peg.741 or 1042156.7.peg.544) and 1042156.7.peg.2202 and 1042156.7.peg.1213 and 1042156.7.peg.2455 and 1042156.7.peg.1205 and 1042156.7.peg.2456 and 1042156.7.peg.2347 and 1042156.7.peg.1010 and 1042156.7.peg.969 and 1042156.7.peg.1789 and 1042156.7.peg.1008 and 1042156.7.peg.2724 and 1042156.7.peg.1245 and 1042156.7.peg.2557

3. Protein biosynthesis
   → Protein biosynthesis  (cytosol)
   Genes: 1042156.7.peg.789 and 1042156.7.peg.1908 and 1042156.7.peg.1909 and 1042156.7.peg.1904 and 1042156.7.peg.1894 and 1042156.7.peg.1214 and 1042156.7.peg.2101 and 1042156.7.peg.1906 and 1042156.7.peg.1896 and 1042156.7.peg.1895 and 1042156.7.peg.2235 and 1042156.7.peg.1761 and 1042156.7.peg.266 and 1042156.7.peg.2344 and 1042156.7.peg.2527 and 1042156.7.peg.2398 and 1042156.7.peg.298 and 1042156.7.peg.1900 and 1042156.7.peg.2503 and 1042156.7.peg.2349 and 1042156.7.peg.2583 and 1042156.7.peg.1920 and 1042156.7.peg.2528 and 1042156.7.peg.1135 and 1042156.7.peg.1248 and 1042156.7.peg.1911 and 1042156.7.peg.2721 and 1042156.7.peg.877 and 1042156.7.peg.666 and 1042156.7.peg.1897 and 1042156.7.peg.1011 and 1042156.7.peg.665 and 1042156.7.peg.304 and 1042156.7.peg.2469 and 1042156.7.peg.2468 and 1042156.7.peg.2187 and 1042156.7.peg.1772 and 1042156.7.peg.1919 and 1042156.7.peg.1893 and 1042156.7.peg.1240 and 1042156.7.peg.1212 and 1042156.7.peg.1901 and 1042156.7.peg.1902 and 1042156.7.peg.547 and 1042156.7.peg.299 and 1042156.7.peg.1137 and 1042156.7.peg.1898 and 1042156.7.peg.1903 and 1042156.7.peg.1907 and 1042156.7.peg.1910 and 1042156.7.peg.878 and 1042156.7.peg.2584 and 1042156.7.peg.1406 and 1042156.7.peg.1449 and 1042156.7.peg.305 and 1042156.7.peg.1905 and 1042156.7.peg.2458 and 1042156.7.peg.1892 and 1042156.7.peg.1899 and 1042156.7.peg.2287 and 1042156.7.peg.1921 and 1042156.7.peg.1217 and 1042156.7.peg.303 and 1042156.7.peg.253 and 1042156.7.peg.1891 and 1042156.7.peg.2211 and 1042156.7.peg.1917 and 1042156.7.peg.309 and 1042156.7.peg.2207 and 1042156.7.peg.1923 and 1042156.7.peg.2396

4. RNA transcription
   → RNA transcription  (cytosol)
   Genes: 1042156.7.peg.1242 and (1042156.7.peg.1836 or 1042156.7.peg.2592) and 1042156.7.peg.1012 and 1042156.7.peg.2282 and 1042156.7.peg.1922 and 1042156.7.peg.2210 and 1042156.7.peg.301 and 1042156.7.peg.673 and 1042156.7.peg.2201 and 1042156.7.peg.302 and 1042156.7.peg.2466

Boundary reactions, cytosol, leaves the system: 4-Hydroxy-benzyl alcohol; cardiolipin (tetratetradecanoyl, n-C14:0); cardiolipin (tetrahexadecanoyl, n-C16:0); cardiolipin (tetraoctadecanoyl, n-C18:0); cardiolipin (12-methyl-tetradecanoyl, anteiso-C15); cardiolipin (14-methyl-hexadecanoyl, anteiso-C17); cardiolipin (13-methyl-tetradecanoyl, iso-C15); cardiolipin (14-methyl-pentadecanoyl, iso-C16); cardiolipin (15-methyl-hexadecanoyl, iso-C17).

Boundary reactions, extracellular space, both ways: 1,2-Diacyl-sn-glycerol (dioctadecanoyl, n-C18:0); chenodeoxycholate; acetate; acetoacetate; N-acetyl-D-glucosamine; Adenosylcobalamin; L-alanine; L-alanyl-L-aspartate; L-alanyl-L-glutamine; L-alanyl-L-glutamate; L-alanylglycine; L-alanyl-L-histidine; L-alanyl-L-leucine; L-alanyl-L-threonine; L-arabinose; Arbutin; L-argininium(1+); L-asparagine; arsenite; arsenate; L-aspartate(1-); (R)-3-hydroxybutyrate; Biotin; butyrate; calcium(2+); Cob(I)alamin; Cob(II)alamin; Cadmium; L-cysteinylglycine; Cholate; Chloride; carbon dioxide; Co2+; Cu2+; L-cysteine; glycochenodeoxycholate; 2-deoxy-D-ribose; Fe2+; Fe3+; Formate; D-Fructose; galactitol; D-Glucosamine; glycocholate; D-glucose; L-glutamine; L-glutamate(1-); Glycine; Glycyl-L-asparagine; Glycyl-L-aspartate; Glycerol; Gly-Cys; Glycyl-L-glutamine; Glycyl-L-glutamate; Glycylleucine; Glycyl-L-methionine; Glycylphenylalanine; Glycylproline; Glycyl-L-tyrosine; proton; Hydrogen; Water; Hexadecanoate (n-C16:0); Hg2+; L-histidine; Hypoxanthine; L-isoleucine; potassium; (S)-lactate; L-leucine; L-lysinium(1+); Maltose; D-Mannose; L-methionine; L-methionyl-L-alanine; magnesium; Mn2+; D-Mannitol; Molybdate; Menaquinone 7; Nitrogen; Sodium; Nicotinate; Ammonium; O2; octadecanoate (n-C18:0); Lead; L-phenylalanine; Protoheme; hydrogenphosphate; (R)-Pantothenate; Diphosphate; L-proline; Pyridoxal; D-ribose; Salicin; D-glucitol; sulfate; Spermidine; Succinate; Sucrose; Taurine; taurocholate; taurochenodeoxycholate; Thiamin; L-threonine; trimethylamine; Trimethylamine N-oxide; Trehalose; tetradecanoate (n-C14:0); L-tyrosine; Urea; L-valine; Xanthine; aldehydo-D-xylose; Zinc.

Boundary reactions, cytosol, both ways: Produced biomass; Peptidoglycan polymer (n-1 subunits).